One subsystem of KBase model GCF_000015245.1, a genome-scale metabolic model of Shewanella amazonensis SB2B: 12 reactions and 8 genes.
The model file names no subsystems; reactions are grouped by the subsystem or pathway that their identifiers have in BiGG, VMH, KEGG or MetaCyc, so a group may be only a fragment of its pathway.

- NADPH + H+ + 1-Hydroxy-2-methyl-2-butenyl 4-diphosphate -> H2O + NADP + DMAPP in the cytosol. dimethyallyl diphosphate:NADP+ oxidoreductase (EC 1.17.1.2), encoded by SAMA_RS04840. KEGG R07219.
- Isopentenyldiphosphate + DMAPP -> PPi + H+ + Geranyldiphosphate in the cytosol. Dimethylallyl-diphosphate:isopentenyl-diphosphate (EC 2.5.1.1), encoded by SAMA_RS14785 and SAMA_RS12720. KEGG R01658.
- Isopentenyldiphosphate + Geranyldiphosphate -> PPi + H+ + Farnesyldiphosphate in the cytosol. Geranyl-diphosphate:isopentenyl-diphosphate geranyltrans-transferase (EC 2.5.1.10), encoded by SAMA_RS14785 and SAMA_RS12720. KEGG R02003.
- Isopentenyldiphosphate + Farnesyldiphosphate -> PPi + H+ + Geranylgeranyl diphosphate in the cytosol. trans,trans-Farnesyl-diphosphate:isopentenyl-diphosphate farnesyltranstransferase (EC 2.5.1.29), encoded by SAMA_RS14785. KEGG R02061.
- 8 Isopentenyldiphosphate + Farnesyldiphosphate <-> 8 PPi + 8 H+ + Bactoprenyl diphosphate in the cytosol. Undecaprenyl diphosphate synthase (EC 2.5.1.31), encoded by SAMA_RS05990.
- NADP + 2-C-methyl-D-erythritol4-phosphate <-> NADPH + H+ + 1-deoxy-D-xylulose5-phosphate in the cytosol. 1-Deoxy-D-xylulose-5-phosphate isomeroreductase (EC 1.1.1.267), encoded by SAMA_RS06000. KEGG R05688.
- NADH + H+ + 1-Hydroxy-2-methyl-2-butenyl 4-diphosphate -> H2O + NAD + DMAPP in the cytosol. 1-hydroxy-2-methyl-2-(E)-butenyl 4-diphosphate reductase (dmpp) (EC 1.17.1.2), encoded by SAMA_RS04840. KEGG R08210.
- NADH + H+ + 1-Hydroxy-2-methyl-2-butenyl 4-diphosphate -> H2O + NAD + Isopentenyldiphosphate in the cytosol. isopentenyl-diphosphate:NAD+ oxidoreductase (EC 1.17.1.2), encoded by SAMA_RS04840. KEGG R08209.
- CTP + 2-C-methyl-D-erythritol4-phosphate <-> PPi + 4--cytidine5-diphospho-2-C-methyl-D-erythritol in the cytosol. CTP: 2-C-Methyl-D-erythritol 4-phosphate cytidylyltransferase (EC 2.7.7.60), encoded by SAMA_RS05410. KEGG R05633.
- ATP + 4--cytidine5-diphospho-2-C-methyl-D-erythritol <-> ADP + H+ + 2-phospho-4--cytidine5-diphospho-2-C-methyl-D-erythritol in the cytosol. ATP:4-(Cytidine 5'-diphospho)-2-C-methyl-D-erythritol 2-phosphotransferase (EC 2.7.1.148), encoded by SAMA_RS13395. KEGG R05634.
- 2-phospho-4--cytidine5-diphospho-2-C-methyl-D-erythritol <-> CMP + 2-C-methyl-D-erythritol2-4-cyclodiphosphate in the cytosol. 2-Phospho-4-(cytidine 5'-diphospho)-2-C-methyl-D-erythritol CMP-lyase (cyclizing) (EC 4.6.1.12), encoded by SAMA_RS05415. KEGG R05637.
- NADPH + H+ + 1-Hydroxy-2-methyl-2-butenyl 4-diphosphate -> H2O + NADP + Isopentenyldiphosphate in the cytosol. isopentenyl-diphosphate:NAD(P)+ oxidoreductase (EC 1.17.1.2), encoded by SAMA_RS04840. KEGG R05884.

Genes: SAMA_RS04840, SAMA_RS14785, SAMA_RS06000, SAMA_RS05415, SAMA_RS13395, SAMA_RS05410, SAMA_RS12720, SAMA_RS05990

Subsystem: Terpenoid backbone biosynthesis